Transport in an organism or community that the file does not name
Subsystem of iSB619_model (bjyurkovich/escher-interactive), a genome-scale metabolic model of an organism or community that the file does not name. It holds 86 reactions and 5 genes.

1. N-Acetyl-D-glucosamine transport via PEP:Pyr PTS
   Phosphoenolpyruvate [cytosol] + N-Acetyl-D-glucosamine [extracellular space] => Pyruvate [cytosol] + N-Acetyl-D-glucosamine 6-phosphate [cytosol]
   Genes: None

2. N-acetylneuraminate proton symport
   N-Acetylneuraminate [extracellular space] + H+ [extracellular space] => N-Acetylneuraminate [cytosol] + H+ [cytosol]
   Genes: None

3. Adenosine transport in via proton symport
   Adenosine [extracellular space] + H+ [extracellular space] => Adenosine [cytosol] + H+ [cytosol]

4. Alpha ketoglutaratemalate transporter
   2-Oxoglutarate [cytosol] + L-Malate [extracellular space] <=> L-Malate [cytosol] + 2-Oxoglutarate [extracellular space]
   Genes: None

5. L-alanine transport via ABC system
   H2O [cytosol] + ATP [cytosol] + L-Alanine [extracellular space] => L-Alanine [cytosol] + H+ [cytosol] + ADP [cytosol] + Phosphate [cytosol]
   Genes: None and None and None

6. L alanine reversible transport via proton symport
   L-Alanine [extracellular space] + H+ [extracellular space] <=> L-Alanine [cytosol] + H+ [cytosol]
   Genes: None or None

7. L-aspartate transport via ABC system, EC 3.6.3.21
   H2O [cytosol] + ATP [cytosol] + L-Aspartate [extracellular space] => L-Aspartate [cytosol] + H+ [cytosol] + ADP [cytosol] + Phosphate [cytosol]

8. Biotin uptake
   H+ [extracellular space] + Biotin [extracellular space] => Biotin [cytosol] + H+ [cytosol]

9. Choline transport via ABC system
   H2O [cytosol] + ATP [cytosol] + Choline [extracellular space] => ADP [cytosol] + Choline [cytosol] + H+ [cytosol] + Phosphate [cytosol]
   Genes: (None and None and None and None) or (None and None)

10. Choline transport via proton symport
   H+ [extracellular space] + Choline [extracellular space] <=> Choline [cytosol] + H+ [cytosol]
   Genes: None

11. Citrate-Mg transport in via proton symport
   H+ [extracellular space] + Citrate-Mg [extracellular space] => Citrate-Mg [cytosol] + H+ [cytosol]
   Genes: None

12. CO2 transporter via diffusion
   CO2 [extracellular space] <=> CO2 [cytosol]

13. Cobalt transport via ABC system
   Co2+ [extracellular space] + H2O [cytosol] + ATP [cytosol] => Co2+ [cytosol] + H+ [cytosol] + ADP [cytosol] + Phosphate [cytosol]
   Genes: (None and None) or (None and None) or (cbiO and None and None)

14. L-carnitine transport via ABC system
   H2O [cytosol] + ATP [cytosol] + L-Carnitine [extracellular space] => L-Carnitine [cytosol] + H+ [cytosol] + ADP [cytosol] + Phosphate [cytosol]
   Genes: (None and None and None and None) or (None and None)

15. Cytosine transport in via proton symport
   H+ [extracellular space] + Cytosine [extracellular space] => Cytosine [cytosol] + H+ [cytosol]

16. L-cysteine transport via ABC system, EC 3.6.3.21
   H2O [cytosol] + ATP [cytosol] + L-Cysteine [extracellular space] => L-Cysteine [cytosol] + H+ [cytosol] + ADP [cytosol] + Phosphate [cytosol]

17. Cytidine transport in via sodium symport
   Sodium [extracellular space] + Cytidine [extracellular space] => Cytidine [cytosol] + Sodium [cytosol]
   Genes: None or None or None

18. Copper export via ATPase, EC 3.6.3, 3.6.3.4
   Cu2+ [cytosol] + H2O [cytosol] + ATP [cytosol] => Cu2+ [extracellular space] + H+ [cytosol] + ADP [cytosol] + Phosphate [cytosol]
   Genes: None

19. D-alanine transport via proton symport
   D-Alanine [extracellular space] + H+ [extracellular space] <=> D-Alanine [cytosol] + H+ [cytosol]
   Genes: None or None

20. D lactate transport via proton symport
   D-Lactate [extracellular space] + H+ [extracellular space] <=> D-Lactate [cytosol] + H+ [cytosol]

21. Ethanol reversible transport
   Ethanol [extracellular space] <=> Ethanol [cytosol]

22. Galactitol transport via PEP:Pyr PTS
   Phosphoenolpyruvate [cytosol] + Galactitol [extracellular space] => Pyruvate [cytosol] + Galactitol 1-phosphate [cytosol]
   Genes: None and None and gatC

23. D-glucose transport via PEP:Pyr PTS
   Phosphoenolpyruvate [cytosol] + D-Glucose [extracellular space] => D-Glucose 6-phosphate [cytosol] + Pyruvate [cytosol]
   Genes: None and None and (None or None)

24. L-glutamate transport via ABC system, EC 3.6.3.21
   H2O [cytosol] + ATP [cytosol] + L-Glutamate [extracellular space] => L-Glutamate [cytosol] + H+ [cytosol] + ADP [cytosol] + Phosphate [cytosol]
   Genes: glnQ and None

25. L glutamate transport via proton symport  reversible
   H+ [extracellular space] + L-Glutamate [extracellular space] <=> L-Glutamate [cytosol] + H+ [cytosol]
   Genes: None or None

26. L glutamate transport via proton symport  reversible
   H+ [extracellular space] + L-Glutamate [extracellular space] => L-Glutamate [cytosol] + H+ [cytosol]
   Genes: None

27. Glycine betaine transport via ABC system
   H2O [cytosol] + ATP [cytosol] + Glycine betaine [extracellular space] => Glycine betaine [cytosol] + H+ [cytosol] + ADP [cytosol] + Phosphate [cytosol]
   Genes: (None and None and None and None) or (None and None)

28. Glycine betaine transport via proton symport, reversible
   Glycine betaine [extracellular space] + H+ [extracellular space] <=> Glycine betaine [cytosol] + H+ [cytosol]
   Genes: None or None

29. Sn-Glycerol 3-phosphate transport via ABC system, EC 3.6.3.20
   H2O [cytosol] + Glycerol 3-phosphate [extracellular space] + ATP [cytosol] => Glycerol 3-phosphate [cytosol] + H+ [cytosol] + ADP [cytosol] + Phosphate [cytosol]
   Genes: None and None and None and None

30. Glycerol-3-phosphate : phosphate antiporter
   Phosphate [cytosol] + Glycerol 3-phosphate [extracellular space] => Glycerol 3-phosphate [cytosol] + Phosphate [extracellular space]
   Genes: None

31. Glycine transport via ABC system
   H2O [cytosol] + ATP [cytosol] + Glycine [extracellular space] => Phosphate [cytosol] + H+ [cytosol] + ADP [cytosol] + Glycine [cytosol]
   Genes: None and None and None

32. Guanine reversible transport via proton symport
   H+ [extracellular space] + Guanine [extracellular space] => Guanine [cytosol] + H+ [cytosol]

33. Hexadecanoate transport via proton symport
   Hexadecanoate (n-C16:0) [extracellular space] + H+ [extracellular space] => Hexadecanoate (n-C16:0) [cytosol] + H+ [cytosol]

34. Heme transport via ABC system, EC 3.6.3.41
   H2O [cytosol] + ATP [cytosol] + Protoheme [extracellular space] => Protoheme [cytosol] + H+ [cytosol] + ADP [cytosol] + Phosphate [cytosol]

35. L-histidine transport via ABC system, EC 3.6.3.21
   H2O [cytosol] + ATP [cytosol] + L-Histidine [extracellular space] => L-Histidine [cytosol] + H+ [cytosol] + ADP [cytosol] + Phosphate [cytosol]

36. L-isoleucine transport via ABC system
   H2O [cytosol] + ATP [cytosol] + L-Isoleucine [extracellular space] => L-Isoleucine [cytosol] + H+ [cytosol] + ADP [cytosol] + Phosphate [cytosol]

37. L isoleucine reversible transport via proton symport
   H+ [extracellular space] + L-Isoleucine [extracellular space] <=> L-Isoleucine [cytosol] + H+ [cytosol]
   Genes: None or None

38. Lactose transport via PEP:Pyr PTS
   Phosphoenolpyruvate [cytosol] + Lactose [extracellular space] => Pyruvate [cytosol] + Lactose-6-phosphate [cytosol]
   Genes: None and None

39. L-leucine transport via ABC system
   H2O [cytosol] + L-Leucine [extracellular space] + ATP [cytosol] => L-Leucine [cytosol] + H+ [cytosol] + ADP [cytosol] + Phosphate [cytosol]

40. L leucine reversible transport via proton symport
   H+ [extracellular space] + L-Leucine [extracellular space] <=> L-Leucine [cytosol] + H+ [cytosol]
   Genes: None or None

41. L-lysine transport via ABC system, EC 3.6.3.21
   H2O [cytosol] + ATP [cytosol] + L-Lysine [extracellular space] => L-Lysine [cytosol] + H+ [cytosol] + ADP [cytosol] + Phosphate [cytosol]
   Genes: None or None

42. L lysine reversible transport via proton symport
   L-Lysine [extracellular space] + H+ [extracellular space] <=> L-Lysine [cytosol] + H+ [cytosol]
   Genes: None or None

43. L lactate reversible transport via proton symport
   L-Lactate [extracellular space] + H+ [extracellular space] <=> L-Lactate [cytosol] + H+ [cytosol]
   Genes: None or None

44. Maltose transport via ABC system, EC 3.6.3.19
   H2O [cytosol] + ATP [cytosol] + Maltose [extracellular space] => H+ [cytosol] + ADP [cytosol] + Maltose [cytosol] + Phosphate [cytosol]
   Genes: None and None and None and None

45. L-methionine transport via ABC system
   H2O [cytosol] + ATP [cytosol] + L-Methionine [extracellular space] => ADP [cytosol] + H+ [cytosol] + L-Methionine [cytosol] + Phosphate [cytosol]

46. Magnesium transport via ABC system, EC 3.6.3.2
   H2O [cytosol] + Magnesium [extracellular space] + ATP [cytosol] => H+ [cytosol] + ADP [cytosol] + Phosphate [cytosol] + Magnesium [cytosol]
   Genes: None

47. Manganese transport via ABC system, EC 3.6.3.35
   H2O [cytosol] + ATP [cytosol] + Mn2+ [extracellular space] => Mn2+ [cytosol] + H+ [cytosol] + ADP [cytosol] + Phosphate [cytosol]
   Genes: None or (None and None) or (None and None and None)

48. Manganese transport in via proton symport
   H+ [extracellular space] + Mn2+ [extracellular space] => Mn2+ [cytosol] + H+ [cytosol]
   Genes: None

49. Molybdate transport via ABC system, EC 3.6.3.29
   Molybdate [extracellular space] + H2O [cytosol] + ATP [cytosol] => Molybdate [cytosol] + H+ [cytosol] + ADP [cytosol] + Phosphate [cytosol]
   Genes: None and None and None

50. Nicotinic acid transport
   Nicotinate [extracellular space] => Nicotinate [cytosol]

51. Sodium proton antiporter  HNA is 11
   Sodium [cytosol] + H+ [extracellular space] => Sodium [extracellular space] + H+ [cytosol]
   Genes: (None or None) and (None or None) and (None or None) and (None or None) and (None or None) and None and (None or None)

52. Sodium proton antiporter  HNA is 11
   Sodium [cytosol] + H+ [extracellular space] <=> Sodium [extracellular space] + H+ [cytosol]
   Genes: None or None

53. Sodium proton antiporter (H:NA is 1.5)
   2 Sodium [cytosol] + 3 H+ [extracellular space] => 2 Sodium [extracellular space] + 3 H+ [cytosol]
   Genes: None or None or None

54. Sodium proton antiporter (H:NA is 2)
   Sodium [cytosol] + 2 H+ [extracellular space] => 2 H+ [cytosol] + Sodium [extracellular space]
   Genes: None or None or None

55. Nicotinamide acid uptake
   Nicotinamide [extracellular space] => Nicotinamide [cytosol]

56. Nickel transport via ABC system, EC 3.6.3.24
   H2O [cytosol] + ATP [cytosol] + Nickel [extracellular space] => Nickel [cytosol] + H+ [cytosol] + ADP [cytosol] + Phosphate [cytosol]
   Genes: (None and None and None) or None

57. Nitrate transport in via nitrite antiport
   Nitrate [extracellular space] + Nitrite [cytosol] => Nitrite [extracellular space] + Nitrate [cytosol]
   Genes: None

58. O2 transport  diffusion
   O2 [extracellular space] => O2 [cytosol]

59. L phenylalanine reversible transport via proton symport
   L-Phenylalanine [extracellular space] + H+ [extracellular space] <=> H+ [cytosol] + L-Phenylalanine [cytosol]

60. Phosphate transport via ABC system, EC 3.6.3.27
   H2O [cytosol] + ATP [cytosol] + Phosphate [extracellular space] => H+ [cytosol] + ADP [cytosol] + 2 Phosphate [cytosol]
   Genes: None and None and None and None

61. Phosphate transport in/out via three Na+ symporter
   3 Sodium [extracellular space] + Phosphate [extracellular space] <=> 3 Sodium [cytosol] + Phosphate [cytosol]
   Genes: None

62. L-proline transport via ABC system
   H2O [cytosol] + ATP [cytosol] + L-Proline [extracellular space] => L-Proline [cytosol] + H+ [cytosol] + ADP [cytosol] + Phosphate [cytosol]
   Genes: (None and None and None and None) or (None and None)

63. Na+/Proline-L symporter
   Sodium [extracellular space] + L-Proline [extracellular space] => Sodium [cytosol] + L-Proline [cytosol]
   Genes: None

64. D-ribose transport via ABC system, EC 3.6.3.17
   H2O [cytosol] + ATP [cytosol] + D-Ribose [extracellular space] => Phosphate [cytosol] + H+ [cytosol] + ADP [cytosol] + D-Ribose [cytosol]
   Genes: None and None

65. Salicin transport via PEP:Pyr PTS
   Salicin [extracellular space] + Phosphoenolpyruvate [cytosol] => Salicin 6-phosphate [cytosol] + Pyruvate [cytosol]
   Genes: None

66. L-serine transport via ABC system
   H2O [cytosol] + ATP [cytosol] + L-Serine [extracellular space] => L-Serine [cytosol] + H+ [cytosol] + ADP [cytosol] + Phosphate [cytosol]
   Genes: None and None and None

67. Spermidine transport via ABC system, EC 3.6.3.31
   H2O [cytosol] + Spermidine [extracellular space] + ATP [cytosol] => Spermidine [cytosol] + H+ [cytosol] + ADP [cytosol] + Phosphate [cytosol]
   Genes: None and None and None and None

68. Sucrose transport via PEP:Pyr PTS
   Phosphoenolpyruvate [cytosol] + Sucrose [extracellular space] => Sucrose 6-phosphate [cytosol] + Pyruvate [cytosol]
   Genes: None

69. Thymidine transport in via proton symport
   Thymidine [extracellular space] + H+ [extracellular space] => H+ [cytosol] + Thymidine [cytosol]

70. Thymidine transport in via sodium symport
   Thymidine [extracellular space] + Sodium [extracellular space] => Sodium [cytosol] + Thymidine [cytosol]
   Genes: None or None or None

71. Thiamine transport via ABC system
   H2O [cytosol] + Thiamin [extracellular space] + ATP [cytosol] => Thiamin [cytosol] + H+ [cytosol] + ADP [cytosol] + Phosphate [cytosol]

72. L threonine reversible transport via proton symport
   H+ [extracellular space] + L-Threonine [extracellular space] => L-Threonine [cytosol] + H+ [cytosol]

73. Trehalose transport via PEP:Pyr PTS, EC 2.7.1.69
   Phosphoenolpyruvate [cytosol] + Trehalose [extracellular space] => Alpha,alpha'-Trehalose 6-phosphate [cytosol] + Pyruvate [cytosol]
   Genes: None

74. L tryptophan reversible transport via proton symport
   L-Tryptophan [extracellular space] + H+ [extracellular space] <=> H+ [cytosol] + L-Tryptophan [cytosol]

75. L tyrosine reversible transport via proton symport
   L-Tyrosine [extracellular space] + H+ [extracellular space] <=> H+ [cytosol] + L-Tyrosine [cytosol]

76. Uracil transport in via proton symport
   H+ [extracellular space] + Uracil [extracellular space] => Uracil [cytosol] + H+ [cytosol]
   Genes: None

77. Urea transport via facilitate diffusion
   Urea [extracellular space] <=> Urea [cytosol]
   Genes: None or None

78. Uridine transport in via sodium symport
   Sodium [extracellular space] + Uridine [extracellular space] => Uridine [cytosol] + Sodium [cytosol]
   Genes: None or None or None

79. L-valine transport via ABC system
   H2O [cytosol] + ATP [cytosol] + L-Valine [extracellular space] => H+ [cytosol] + ADP [cytosol] + Phosphate [cytosol] + L-Valine [cytosol]

80. L valine reversible transport via proton symport
   L-Valine [extracellular space] + H+ [extracellular space] <=> H+ [cytosol] + L-Valine [cytosol]
   Genes: None or None

81. Xanthine reversible transport
   Xanthine [extracellular space] <=> Xanthine [cytosol]
   Genes: None

82. Xanthine transport in via proton symport
   Xanthine [extracellular space] + H+ [extracellular space] => H+ [cytosol] + Xanthine [cytosol]
   Genes: None

83. Zinc transport via ABC system, EC 3.6.3.5
   H2O [cytosol] + Zinc [extracellular space] + ATP [cytosol] => H+ [cytosol] + ADP [cytosol] + Phosphate [cytosol] + Zinc [cytosol]
   Genes: None or (None and None) or (None and None and None)

84. Potassium ABC transporter, EC 3.6.3.10, 3.6.3.12
   H2O [cytosol] + ATP [cytosol] + Potassium [extracellular space] => H+ [cytosol] + ADP [cytosol] + Potassium [cytosol] + Phosphate [cytosol]
   Genes: (None or None) and (None or KdpC(SCCmec)) and (None or None)

85. Potassium reversible transport  via proton symport
   H+ [extracellular space] + Potassium [extracellular space] <=> Potassium [cytosol] + H+ [cytosol]
   Genes: None

86. Ammonium transport out via K+ antiport
   Potassium [cytosol] + Ammonium [extracellular space] => Potassium [extracellular space] + Ammonium [cytosol]
   Genes: None